E_coli_E2348_69 (behzadk/ParaGEM): Nucleotide Salvage Pathway
Organism: an organism or community that the file does not name
144 reactions and 102 genes.
The model file names no subsystems; reactions are grouped by the subsystem or pathway that their identifiers have in BiGG, VMH, KEGG or MetaCyc, so a group may be only a fragment of its pathway.

- 2',3'-Cyclic UMP + H2O → 3'-UMP + H+ in the periplasm. 2',3'-cyclic-nucleotide phosphodiesterase (UMP) (periplasm) (EC 3.1.4.16), encoded by CAS12092_1.
- 3'-UMP + H2O → Phosphate + Uridine in the periplasm. 3'-nucleotidase (UMP) (periplasm) (EC 3.1.3.6), encoded by CAS12092_1.
- 2',3'-Cyclic CMP + H2O → 3'-cmp + H+ in the periplasm. 2',3'-cyclic-nucleotide phosphodiesterase (CMP) (periplasm) (EC 3.1.4.16), encoded by CAS12092_1.
- 3'-cmp + H2O → Cytidine + Phosphate in the periplasm. 3'-nucleotidase (CMP) (periplasm) (EC 3.1.3.6), encoded by CAS12092_1.
- 2',3'-Cyclic AMP + H2O → 3'-AMP + H+ in the periplasm. 2',3'-cyclic-nucleotide phosphodiesterase (AMP) (periplasm) (EC 3.1.4.16), encoded by CAS12092_1.
- 3'-AMP + H2O → Adenosine + Phosphate in the periplasm. 3'-nucleotidase (AMP) (periplasm) (EC 3.1.3.6), encoded by CAS12092_1.
- 2',3'-Cyclic GMP + H2O → 3'-GMP + H+ in the periplasm. 2',3'-cyclic-nucleotide phosphodiesterase (GMP) (periplasm) (EC 3.1.4.16), encoded by CAS12092_1.
- 3'-GMP + H2O → Guanosine + Phosphate in the periplasm. 3'-nucleotidase (GMP) (periplasm) (EC 3.1.3.6), encoded by CAS12092_1.
- AMP + ATP ⇌ 2 ADP in the cytosol. Adenylate kinase (EC 2.7.4.3), encoded by CAS07957_1.
- AMP + GTP ⇌ ADP + GDP in the cytosol. Adentylate kinase (GTP) (EC 2.7.4.4), encoded by CAS07957_1.
- ATP → CAMP + Diphosphate in the cytosol. Adenylate cyclase (EC 4.6.1.1), encoded by CAS11652_1.
- CAMP + H2O → AMP + H+ in the cytosol. 3',5'-cyclic-nucleotide phosphodiesterase (EC 3.1.4.53), encoded by CAS08332_1 or CAS09165_1 or CAS10875_1 or CAS11933_1.
- ADPribose + H2O → AMP + 2 H+ + Alpha-D-Ribose 5-phosphate in the cytosol. ADPribose diphosphatase (EC 3.6.1.13), encoded by CAS10877_1 or CAS11189_1.
- AMP + H2O → Adenine + Alpha-D-Ribose 5-phosphate in the cytosol. AMP nucleosidase (EC 3.2.2.4), encoded by CAS09637_1.
- Adenine + 5-Phospho-alpha-D-ribose 1-diphosphate → AMP + Diphosphate in the cytosol. Adenine phosphoribosyltransferase (EC 2.4.2.8), encoded by CAS07952_1.
- Adenosine + Phosphate ⇌ Adenine + Alpha-D-Ribose 1-phosphate in the cytosol. Purine-nucleoside phosphorylase (Adenosine) (EC 2.4.2.1), encoded by CAS10140_1 or CAS12230_1.
- Deoxyadenosine + Phosphate ⇌ 2-Deoxy-D-ribose 1-phosphate + Adenine in the cytosol. Purine-nucleoside phosphorylase (Deoxyadenosine) (EC 2.4.2.1), encoded by CAS10140_1 or CAS12230_1.
- Deoxyuridine + Phosphate ⇌ 2-Deoxy-D-ribose 1-phosphate + Uracil in the cytosol. Deoxyuridine phosphorylase (EC 2.4.2.4), encoded by CAS12228_1 or CAS12230_1.
- Deoxyguanosine + Phosphate ⇌ 2-Deoxy-D-ribose 1-phosphate + Guanine in the cytosol. Purine-nucleoside phosphorylase (Deoxyguanosine) (EC 2.4.2.4), encoded by CAS10140_1 or CAS12230_1.
- Deoxyinosine + Phosphate ⇌ 2-Deoxy-D-ribose 1-phosphate + Hypoxanthine in the cytosol. Purine-nucleoside phosphorylase (Deoxyinosine) (EC 2.4.2.4), encoded by CAS10140_1 or CAS12230_1.
- Phosphate + Thymidine ⇌ 2-Deoxy-D-ribose 1-phosphate + Thymine in the cytosol. Thymidine phosphorylase (EC 2.4.2.4), encoded by CAS12228_1.
- H2O + Hypoxanthine + NAD+ → H+ + NADH + Xanthine in the cytosol. Hypoxanthine dehydrogenase (EC 1.17.1.4), encoded by CAS10675_1 or CAS10681_1 or (CAS10666_1 and CAS10667_1 and CAS10668_1).
- Phosphate + Xanthosine ⇌ Alpha-D-Ribose 1-phosphate + Xanthine in the cytosol. Purine-nucleoside phosphorylase (Xanthosine) (EC 2.4.2.1), encoded by CAS10140_1 or CAS12230_1.
- Guanosine + Phosphate ⇌ Guanine + Alpha-D-Ribose 1-phosphate in the cytosol. Purine-nucleoside phosphorylase (Guanosine) (EC 2.4.2.15), encoded by CAS10140_1 or CAS12230_1.
- Guanine + H+ + H2O → Ammonium + Xanthine in the cytosol. Guanine deaminase (EC 3.5.4.3), encoded by CAS10684_1.
- H2O + NAD+ + Xanthine → H+ + NADH + Urate in the cytosol. Xanthine dehydrogenase (EC 1.17.1.4), encoded by CAS10675_1 or CAS10681_1 or (CAS10666_1 and CAS10667_1 and CAS10668_1).
- 5-Phospho-alpha-D-ribose 1-diphosphate + Xanthine → Diphosphate + Xanthosine 5'-phosphate in the cytosol. Xanthine phosphoribosyltransferase (EC 2.4.2.8), encoded by CAS07779_1.
- H2O + Xanthosine 5'-phosphate → Phosphate + Xanthosine in the cytosol. 5'-nucleotidase (XMP) (EC 3.1.3.5), encoded by CAS07963_1 or CAS10562_1.
- H2O + Xanthosine → D-Ribose + Xanthine in the cytosol. Xanthosine hydrolase (EC 3.2.2.1), encoded by CAS07578_1.
- Guanine + 5-Phospho-alpha-D-ribose 1-diphosphate → GMP + Diphosphate in the cytosol. Guanine phosphoribosyltransferase (EC 2.4.2.8), encoded by CAS07676_1 or CAS07779_1.
- ATP + GMP ⇌ ADP + GDP in the cytosol. Guanylate kinase (GMP:ATP) (EC 2.7.4.8), encoded by CAS11460_1.
- GMP + H2O → Guanosine + Phosphate in the cytosol. 5'-nucleotidase (GMP) (EC 3.1.3.5), encoded by CAS07963_1 or CAS10562_1.
- ATP + Guanosine → ADP + GMP + H+ in the cytosol. Guanosine kinase (EC 2.7.1.73), encoded by CAS07960_1.
- Inosine + Phosphate ⇌ Hypoxanthine + Alpha-D-Ribose 1-phosphate in the cytosol. Purine-nucleoside phosphorylase (Inosine) (EC 2.4.2.15), encoded by CAS10140_1 or CAS12230_1.
- Hypoxanthine + 5-Phospho-alpha-D-ribose 1-diphosphate → IMP + Diphosphate in the cytosol. Hypoxanthine phosphoribosyltransferase (Hypoxanthine) (EC 2.4.2.8), encoded by CAS07676_1 or CAS07779_1.
- H2O + IMP → Inosine + Phosphate in the cytosol. 5'-nucleotidase (IMP) (EC 3.1.3.5), encoded by CAS07963_1 or CAS10562_1.
- H2O + Inosine → Hypoxanthine + D-Ribose in the cytosol. Inosine hydrolase (EC 3.2.2.8), encoded by CAS07578_1.
- ATP + Inosine → ADP + H+ + IMP in the cytosol. Insosine kinase (EC 2.7.1.73), encoded by CAS07960_1.
- Phosphate + Uridine ⇌ Alpha-D-Ribose 1-phosphate + Uracil in the cytosol. Pyrimidine-nucleoside phosphorylase (uracil) (EC 2.4.2.3), encoded by CAS11693_1.
- 5,6-dihydrouracil + NAD+ ⇌ H+ + NADH + Uracil in the cytosol. Dihydrouracil dehydrogenase (NAD) (EC 1.3.1.1), encoded by CAS09840_1 and CAS09841_1.
- H+ + NADH + O2 + Uracil → NAD+ + Ureidoacrylate peracid in the cytosol. Pyrimidine oxygenase, encoded by CAS08606_1 and CAS08611_1.
- H2O + Ureidoacrylate peracid → Carbamate + H+ + Peroxyaminoacrylate in the cytosol. Peroxyureidoacrylate hydrolase (EC 3.5.1.110), encoded by CAS08610_1.
- Carbamate + 2 H+ → CO2 + Ammonium in the cytosol. Carbamate deaminase (EC 4.2.1.104), spontaneous (no gene).
- NADH + Peroxyaminoacrylate → 3-Aminoacrylate + H2O + NAD+ in the cytosol. Peroxyaminoacrylate reductase, encoded by CAS08609_1.
- 3-Aminoacrylate + H+ + H2O → Malonate semialdehyde + Ammonium in the cytosol. 3-aminoacrylate hydrolase (EC 3.5.1.-), encoded by CAS08608_1.
- H+ + Malonate semialdehyde + NADPH → 3-Hydroxypropanoate + NADP+ in the cytosol. Malonic semialdehyde reductase (EC 1.1.1.298), encoded by CAS08607_1 or CAS09207_1.
- 5-Phospho-alpha-D-ribose 1-diphosphate + Uracil → Diphosphate + UMP in the cytosol. Uracil phosphoribosyltransferase (EC 2.4.2.9), encoded by CAS10271_1.
- H2O + UMP → Phosphate + Uridine in the cytosol. 5'-nucleotidase (UMP) (EC 3.1.3.5), encoded by CAS07963_1 or CAS10562_1 or CAS11660_1 or CAS12219_1.
- GTP + Uridine → GDP + H+ + UMP in the cytosol. Uridine kinase (GTP:Uridine) (EC 2.7.1.48), encoded by CAS09756_1.
- ATP + UMP ⇌ ADP + UDP in the cytosol. UMP kinase (EC 2.7.4.4), encoded by CAS07724_1 or CAS08451_1.
- 2 ATP + H+ → P1,P4-Bis(5'-adenosyl) tetraphosphate + Diphosphate in the cytosol. Ap4A synthetase (EC 2.7.7), encoded by CAS10691_1 or CAS12004_1.
- P1,P4-Bis(5'-adenosyl) tetraphosphate + H2O → 2 ADP + 2 H+ in the cytosol. Ap4A hydrolase (EC 3.6.1.41), encoded by CAS07600_1 or CAS09511_1 or CAS10548_1.
- ATP + H+ + H2O → ITP + Ammonium in the cytosol. ATP amine hydrolysis (spontaneous) (EC 3.5.4.18), spontaneous (no gene).
- AMP + ITP ⇌ ADP + IDP in the cytosol. Adentylate kinase (ITP), encoded by CAS07957_1.
- H2O + ITP → H+ + IDP + Phosphate in the cytosol. Nucleoside-triphosphatase (ITP) (EC 3.6.1.5), encoded by CAS12035_1 or CAS12242_1.
- H2O + ITP → H+ + IMP + Diphosphate in the cytosol. Nucleoside triphosphate pyrophosphorylase (itp) (EC 3.6.1.8), encoded by CAS10755_1.
- Cytosine + H+ + H2O → Ammonium + Uracil in the cytosol. Cytosine deaminase (EC 3.5.4.1), encoded by CAS07834_1 or CAS07844_1 or CAS10384_1.
- ATP + CMP ⇌ ADP + CDP in the cytosol. Cytidylate kinase (CMP) (EC 2.7.4.25), encoded by CAS08451_1.
- ATP + CDP ⇌ ADP + CTP in the cytosol. Nucleoside-diphosphate kinase (ATP:CDP) (EC 2.7.4.6), encoded by CAS07957_1 or CAS10349_1.
- CTP + H2O → CDP + H+ + Phosphate in the cytosol. Nucleoside-triphosphatase (CTP) (EC 3.6.1.5), encoded by CAS12035_1.
- CDP + Reduced thioredoxin → DCDP + H2O + Oxidized thioredoxin in the cytosol. Ribonucleoside-diphosphate reductase (CDP) (EC 1.17.4.1), encoded by CAS07979_1 or (CAS09926_1 and CAS09927_1) or (CAS10488_1 and CAS10489_1) or (CAS07979_1 and CAS09926_1 and CAS09927_1) or (CAS09926_1 and CAS09927_1 and CAS10407_1) or (CAS09926_1 and CAS09927_1 and CAS11629_1).
- ATP + DCMP ⇌ ADP + DCDP in the cytosol. Cytidylate kinase (dCMP) (EC 2.7.4.25), encoded by CAS08451_1.
- ATP + DCDP ⇌ ADP + DCTP in the cytosol. Nucleoside-diphosphate kinase (ATP:dCDP) (EC 2.7.4.6), encoded by CAS07957_1 or CAS10349_1.
- DCTP + H+ + H2O → DUTP + Ammonium in the cytosol. DCTP deaminase (EC 3.5.4.13), encoded by CAS09755_1.
- DUTP + H2O → DUMP + H+ + Diphosphate in the cytosol. DUTP diphosphatase (EC 3.6.1.23), encoded by CAS09943_1 or CAS11436_1.
- DUMP + H2O → Deoxyuridine + Phosphate in the cytosol. 5'-nucleotidase (dUMP) (EC 3.1.3.89), encoded by CAS07963_1 or CAS09979_1 or CAS10562_1 or CAS11660_1 or CAS12219_1.
- ATP + Deoxyuridine → ADP + DUMP + H+ in the cytosol. Deoxyuridine kinase (ATP:Deoxyuridine) (EC 2.7.1.21), encoded by CAS08913_1.
- DUMP + 5,10-Methylenetetrahydrofolate → 7,8-Dihydrofolate + DTMP in the cytosol. Thymidylate synthase (EC 2.1.1.45), encoded by CAS10644_1 or CAS10922_1.
- ATP + DTMP ⇌ ADP + DTDP in the cytosol. DTMP kinase (EC 2.7.4.9), encoded by CAS08738_1.
- ATP + DTDP ⇌ ADP + DTTP in the cytosol. Nucleoside-diphosphate kinase (ATP:dTDP) (EC 2.7.4.6), encoded by CAS07957_1 or CAS10349_1.
- DTTP + H2O → DTMP + H+ + Diphosphate in the cytosol. Nucleoside triphosphate pyrophosphorylase (dttp) (EC 3.6.1.19), encoded by CAS09943_1 or CAS10596_1.
- DTMP + H2O → Phosphate + Thymidine in the cytosol. 5'-nucleotidase (dTMP) (EC 3.1.3.89), encoded by CAS07963_1 or CAS09979_1 or CAS10562_1 or CAS11660_1 or CAS12219_1.
- ATP + Thymidine → ADP + DTMP + H+ in the cytosol. Thymidine kinase (ATP:thymidine) (EC 2.7.1.21), encoded by CAS08913_1.
- ATP + DUMP ⇌ ADP + DUDP in the cytosol. Uridylate kinase (dUMP) (EC 2.7.4.9), encoded by CAS07724_1.
- ATP + DUDP ⇌ ADP + DUTP in the cytosol. Nucleoside-diphosphate kinase (ATP:dUDP) (EC 2.7.4.6), encoded by CAS07957_1 or CAS10349_1.
- DCTP + H2O → DCMP + H+ + Diphosphate in the cytosol. Nucleoside triphosphate pyrophosphorylase (dctp) (EC 3.6.1.65), encoded by CAS09435_1 or CAS09943_1 or CAS10596_1.
- DCMP + H2O → Deoxycytidine + Phosphate in the cytosol. 5'-nucleotidase (dCMP) (EC 3.1.3.89), encoded by CAS07963_1 or CAS09979_1 or CAS10562_1.
- Deoxycytidine + H+ + H2O → Deoxyuridine + Ammonium in the cytosol. Deoxycytidine deaminase (EC 3.5.4.5), encoded by CAS09837_1.
- CDP + Glutaredoxin (reduced) → DCDP + Glutaredoxin (oxidized) + H2O in the cytosol. Ribonucleoside-diphosphate reductase (CDP) (glutaredoxin), encoded by (CAS08394_1 and CAS10488_1 and CAS10489_1) or (CAS08702_1 and CAS10488_1 and CAS10489_1) or (CAS09288_1 and CAS10488_1 and CAS10489_1) or (CAS10488_1 and CAS10489_1 and CAS11407_1).
- CTP + H2O → CMP + H+ + Diphosphate in the cytosol. Nucleoside triphosphate pyrophosphorylase (ctp) (EC 3.6.1.8), encoded by CAS09435_1 or CAS10596_1.
- CTP + Reduced thioredoxin → DCTP + H2O + Oxidized thioredoxin in the cytosol. Ribonucleoside triphosphate reductase  CTP (EC 1.17.4.2), encoded by CAS12112_1.
- CTP + Flavodoxin (reduced) - obsolete → DCTP + H2O + Flavodoxin (oxidized) - obsolete in the cytosol. Ribonucleoside-triphosphate reductase (CTP) (flavodoxin), encoded by (CAS08124_1 and CAS12112_1) or (CAS10696_1 and CAS12112_1) or (CAS08124_1 and CAS11776_1 and CAS12111_1 and CAS12112_1) or (CAS10696_1 and CAS11776_1 and CAS12111_1 and CAS12112_1).
- CTP + 2 Flavodoxin reduced + 2 H+ → DCTP + 2 Flavodoxin semi oxidized + H2O in the cytosol. Ribonucleoside-triphosphate reductase (CTP) (flavodoxin), encoded by (CAS08124_1 and CAS12112_1) or (CAS10696_1 and CAS12112_1) or (CAS08124_1 and CAS11776_1 and CAS12111_1 and CAS12112_1) or (CAS10696_1 and CAS11776_1 and CAS12111_1 and CAS12112_1).
- 2 GTP → 2 Diphosphate + Cyclic diguanosine monophosphate in the cytosol. Diguanylate cyclase, encoded by CAS07645_1 or CAS07646_1 or CAS07869_1 or CAS08333_1 or CAS09026_1 or CAS09191_1 or CAS09204_1 or CAS09460_1 or CAS09461_1 or CAS10111_1 or CAS10134_1 or CAS11198_1.
- GTP + H+ + H2O → Ammonium + XTP in the cytosol. GTP amine hydrolysis (spontaneous), spontaneous (no gene).
- H2O + XTP → H+ + Diphosphate + Xanthosine 5'-phosphate in the cytosol. Nucleoside triphosphate pyrophosphorylase (xtp) (EC 3.6.1.66), encoded by CAS10755_1.
- GTP → 3',5'-Cyclic GMP + Diphosphate in the cytosol. Guanylate cyclase (EC 4.6.1.2), no gene assigned.
- 3',5'-Cyclic GMP + H2O → GMP + H+ in the cytosol. 3',5'-cyclic-nucleotide phosphodiesterase (EC 3.1.4.35), encoded by CAS09165_1 or CAS10875_1 or CAS11933_1.
- H2O + 5-Phosphoguanylyl(3->5)guanosine → 2 GMP + H+ in the cytosol. Linear diguanylate phosphodiesterase, no gene assigned.
- ATP + GDP ⇌ ADP + GTP in the cytosol. Nucleoside-diphosphate kinase (ATP:GDP) (EC 2.7.4.6), encoded by CAS07957_1 or CAS10349_1.
- ATP + UDP ⇌ ADP + UTP in the cytosol. Nucleoside-diphosphate kinase (ATP:UDP) (EC 2.7.4.6), encoded by CAS07957_1 or CAS10349_1.
- H2O + UTP → H+ + Diphosphate + UMP in the cytosol. Nucleoside triphosphate pyrophosphorylase (utp) (EC 3.6.1.8), encoded by CAS10596_1.
- Reduced thioredoxin + UTP → DUTP + H2O + Oxidized thioredoxin in the cytosol. Ribonucleoside triphosphate reductase  UTP (EC 1.17.4.2), encoded by CAS12112_1.
- UTP + Flavodoxin (reduced) - obsolete → DUTP + H2O + Flavodoxin (oxidized) - obsolete in the cytosol. Ribonucleoside-triphosphate reductase (UTP) (flavodoxin), encoded by (CAS08124_1 and CAS12112_1) or (CAS10696_1 and CAS12112_1) or (CAS08124_1 and CAS11776_1 and CAS12111_1 and CAS12112_1) or (CAS10696_1 and CAS11776_1 and CAS12111_1 and CAS12112_1).
- 2 Flavodoxin reduced + 2 H+ + UTP → DUTP + 2 Flavodoxin semi oxidized + H2O in the cytosol. Ribonucleoside-triphosphate reductase (UTP) (flavodoxin), encoded by (CAS08124_1 and CAS12112_1) or (CAS10696_1 and CAS12112_1) or (CAS08124_1 and CAS11776_1 and CAS12111_1 and CAS12112_1) or (CAS10696_1 and CAS11776_1 and CAS12111_1 and CAS12112_1).
- ATP + H+ + Nicotinate D-ribonucleotide ⇌ Deamino-NAD+ + Diphosphate in the cytosol. Nicotinate-nucleotide adenylyltransferase (EC 2.7.7.18), encoded by CAS08087_1.
- H2O + Xanthosine 5'-phosphate → Phosphate + Xanthosine in the periplasm. 5'-nucleotidase (XMP) (EC 3.1.3.5), encoded by CAS07963_1 or CAS11927_1.
- H2O + IMP → Inosine + Phosphate in the periplasm. 5'-nucleotidase (IMP) (EC 3.1.3.5), encoded by CAS07963_1 or CAS11927_1.
- DIMP + H2O → Deoxyinosine + Phosphate in the periplasm. 5'-nucleotidase (dIMP) (periplasm), encoded by CAS07963_1 or CAS11927_1.
- DUMP + H2O → Deoxyuridine + Phosphate in the periplasm. 5'-nucleotidase (dUMP) (EC 3.1.3.89), encoded by CAS07963_1 or CAS11927_1.
- H2O + UMP → Phosphate + Uridine in the periplasm. 5'-nucleotidase (UMP) (EC 3.1.3.5), encoded by CAS07963_1 or CAS11927_1.
- DCMP + H2O → Deoxycytidine + Phosphate in the periplasm. 5'-nucleotidase (dCMP) (EC 3.1.3.89), encoded by CAS07963_1 or CAS11927_1.
- CMP + H2O → Cytidine + Phosphate in the cytosol. 5'-nucleotidase (CMP) (EC 3.1.3.91), encoded by CAS07963_1 or CAS10562_1.
- Cytidine + H+ + H2O → Ammonium + Uridine in the cytosol. Cytidine deaminase (EC 3.5.4.5), encoded by CAS09837_1.
- Cytidine + GTP → CMP + GDP + H+ in the cytosol. Cytidine kinase (GTP) (EC 2.7.1.48), encoded by CAS09756_1.
- CMP + H2O → Cytidine + Phosphate in the periplasm. 5'-nucleotidase (CMP) (EC 3.1.3.91), encoded by CAS07963_1 or CAS11927_1.
- DTMP + H2O → Phosphate + Thymidine in the periplasm. 5'-nucleotidase (dTMP) (EC 3.1.3.89), encoded by CAS07963_1 or CAS11927_1.
- DAMP + H2O → Deoxyadenosine + Phosphate in the periplasm. 5'-nucleotidase (dAMP) (EC 3.1.3.89), encoded by CAS07963_1 or CAS11927_1.
- AMP + H2O → Adenosine + Phosphate in the cytosol. 5'-nucleotidase (AMP) (EC 3.1.3.5), encoded by CAS07963_1 or CAS10562_1.
- Adenosine + H+ + H2O → Inosine + Ammonium in the cytosol. Adenosine deaminase (EC 3.5.4.4), encoded by CAS09256_1.
- Adenosine + ATP → ADP + AMP + H+ in the cytosol. Adenosine kinase (EC 2.7.1.74), encoded by CAS07957_1.
- AMP + H2O → Adenosine + Phosphate in the periplasm. 5'-nucleotidase (AMP) (EC 3.1.3.5), encoded by CAS07963_1 or CAS11927_1.
- DGMP + H2O → Deoxyguanosine + Phosphate in the periplasm. 5'-nucleotidase (dGMP) (EC 3.1.3.89), encoded by CAS07963_1 or CAS11927_1.
- GMP + H2O → Guanosine + Phosphate in the periplasm. 5'-nucleotidase (GMP) (EC 3.1.3.5), encoded by CAS07963_1 or CAS11927_1.
- GTP + H2O → GDP + H+ + Phosphate in the cytosol. Nucleoside-triphosphatase (GTP) (EC 3.6.5.6), encoded by CAS12035_1.
- GTP + H2O → GDP + H+ + Phosphate in the periplasm. Nucleoside-triphosphatase (GTP) (periplasm) (EC 3.6.5.6), encoded by CAS08513_1.
- GTP + H2O → GMP + H+ + Diphosphate in the cytosol. Nucleoside triphosphate pyrophosphorylase (gtp) (EC 3.6.1.8), encoded by CAS07652_1 or CAS10596_1.
- ATP + H2O → AMP + H+ + Diphosphate in the cytosol. Nucleoside triphosphate pyrophosphorylase (atp) (EC 3.6.1.8), encoded by CAS10596_1.
- GTP + H2O → Guanosine + Inorganic triphosphate in the cytosol. Nucleoside triphosphate tripolyhydrolase, encoded by CAS07715_1.
- ADP + Reduced thioredoxin → DADP + H2O + Oxidized thioredoxin in the cytosol. Ribonucleoside-diphosphate reductase (ADP) (EC 1.17.4.1), encoded by CAS07979_1 or (CAS09926_1 and CAS09927_1) or (CAS07979_1 and CAS09926_1 and CAS09927_1) or (CAS09926_1 and CAS09927_1 and CAS10407_1) or (CAS09926_1 and CAS09927_1 and CAS11629_1).
- ATP + DAMP ⇌ ADP + DADP in the cytosol. Deoxyadenylate kinase (EC 2.7.4.3), encoded by CAS07957_1 or CAS10897_1.
- ATP + DADP ⇌ ADP + DATP in the cytosol. Nucleoside-diphosphate kinase (ATP:dADP) (EC 2.7.4.6), encoded by CAS07957_1 or CAS10349_1.
- DATP + H+ + H2O → DITP + Ammonium in the cytosol. DATP amine hydrolysis (spontaneous), spontaneous (no gene).
- DITP + H2O → DIMP + H+ + Diphosphate in the cytosol. Nucleoside triphosphate pyrophosphorylase (ditp) (EC 3.6.1.66), encoded by CAS10755_1.
- DIMP + H2O → Deoxyinosine + Phosphate in the cytosol. 5'-nucleotidase (dIMP), encoded by CAS09979_1 or CAS10562_1.
- DATP + H2O → DAMP + H+ + Diphosphate in the cytosol. Nucleoside triphosphate pyrophosphorylase (datp) (EC 3.6.1.19), encoded by CAS09538_1 or CAS10596_1.
- DAMP + H2O → Deoxyadenosine + Phosphate in the cytosol. 5'-nucleotidase (dAMP) (EC 3.1.3.89), encoded by CAS07963_1 or CAS09979_1 or CAS10562_1.
- Deoxyadenosine + H+ + H2O → Deoxyinosine + Ammonium in the cytosol. Deoxyadenosine deaminase (EC 3.5.4.4), encoded by CAS09256_1.
- ADP + Glutaredoxin (reduced) → DADP + Glutaredoxin (oxidized) + H2O in the cytosol. Ribonucleoside-diphosphate reductase (ADP) (glutaredoxin), encoded by (CAS08394_1 and CAS10488_1 and CAS10489_1) or (CAS08702_1 and CAS10488_1 and CAS10489_1) or (CAS09288_1 and CAS10488_1 and CAS10489_1) or (CAS10488_1 and CAS10489_1 and CAS11407_1).
- GDP + Reduced thioredoxin → DGDP + H2O + Oxidized thioredoxin in the cytosol. Ribonucleoside-diphosphate reductase (GDP) (EC 1.17.4.1), encoded by CAS07979_1 or (CAS09926_1 and CAS09927_1) or (CAS07979_1 and CAS09926_1 and CAS09927_1) or (CAS09926_1 and CAS09927_1 and CAS10407_1) or (CAS09926_1 and CAS09927_1 and CAS11629_1).
- ATP + DGMP ⇌ ADP + DGDP in the cytosol. Deoxyguanylate kinase (dGMP:ATP) (EC 2.7.4.8), encoded by CAS11460_1.
- ATP + DGDP ⇌ ADP + DGTP in the cytosol. Nucleoside-diphosphate kinase (ATP:dGDP) (EC 2.7.4.6), encoded by CAS07957_1 or CAS10349_1.
- DGTP + H2O → DGMP + H+ + Diphosphate in the cytosol. Nucleoside triphosphate pyrophosphorylase (dgtp) (EC 3.6.1.19), encoded by CAS07652_1 or CAS10596_1.
- DGMP + H2O → Deoxyguanosine + Phosphate in the cytosol. 5'-nucleotidase (dGMP) (EC 3.1.3.89), encoded by CAS07963_1 or CAS09979_1 or CAS10562_1.
- DGTP + H2O → Deoxyguanosine + Inorganic triphosphate in the cytosol. Nucleoside triphosphate tripolyhydrolase (EC 3.1.5.1), encoded by CAS07715_1.
- GDP + Glutaredoxin (reduced) → DGDP + Glutaredoxin (oxidized) + H2O in the cytosol. Ribonucleoside-diphosphate reductase (GDP) (glutaredoxin), encoded by (CAS08394_1 and CAS10488_1 and CAS10489_1) or (CAS08702_1 and CAS10488_1 and CAS10489_1) or (CAS09288_1 and CAS10488_1 and CAS10489_1) or (CAS10488_1 and CAS10489_1 and CAS11407_1).
- Reduced thioredoxin + UDP → DUDP + H2O + Oxidized thioredoxin in the cytosol. Ribonucleoside-diphosphate reductase (UDP) (EC 1.17.4.1), encoded by CAS07979_1 or (CAS09926_1 and CAS09927_1) or (CAS07979_1 and CAS09926_1 and CAS09927_1) or (CAS09926_1 and CAS09927_1 and CAS10407_1) or (CAS09926_1 and CAS09927_1 and CAS11629_1).
- Glutaredoxin (reduced) + UDP → DUDP + Glutaredoxin (oxidized) + H2O in the cytosol. Ribonucleoside-diphosphate reductase (UDP) (glutaredoxin), encoded by (CAS08394_1 and CAS10488_1 and CAS10489_1) or (CAS08702_1 and CAS10488_1 and CAS10489_1) or (CAS09288_1 and CAS10488_1 and CAS10489_1) or (CAS10488_1 and CAS10489_1 and CAS11407_1).
- ATP + Reduced thioredoxin → DATP + H2O + Oxidized thioredoxin in the cytosol. Ribonucleoside triphosphate reductase  ATP (EC 1.17.4.2), encoded by CAS12112_1.
- ATP + Flavodoxin (reduced) - obsolete → DATP + H2O + Flavodoxin (oxidized) - obsolete in the cytosol. Ribonucleoside-triphosphate reductase (ATP) (flavodoxin), encoded by (CAS08124_1 and CAS12112_1) or (CAS10696_1 and CAS12112_1) or (CAS08124_1 and CAS11776_1 and CAS12111_1 and CAS12112_1) or (CAS10696_1 and CAS11776_1 and CAS12111_1 and CAS12112_1).
- ATP + 2 Flavodoxin reduced + 2 H+ → DATP + 2 Flavodoxin semi oxidized + H2O in the cytosol. Ribonucleoside-triphosphate reductase (ATP) (flavodoxin), encoded by (CAS08124_1 and CAS12112_1) or (CAS10696_1 and CAS12112_1) or (CAS08124_1 and CAS11776_1 and CAS12111_1 and CAS12112_1) or (CAS10696_1 and CAS11776_1 and CAS12111_1 and CAS12112_1).
- GTP + Reduced thioredoxin → DGTP + H2O + Oxidized thioredoxin in the cytosol. Ribonucleoside triphosphate reductase  GTP (EC 1.17.4.2), encoded by CAS12112_1.
- GTP + Flavodoxin (reduced) - obsolete → DGTP + H2O + Flavodoxin (oxidized) - obsolete in the cytosol. Ribonucleoside-triphosphate reductase (GTP) (flavodoxin), encoded by (CAS08124_1 and CAS12112_1) or (CAS10696_1 and CAS12112_1) or (CAS08124_1 and CAS11776_1 and CAS12111_1 and CAS12112_1) or (CAS10696_1 and CAS11776_1 and CAS12111_1 and CAS12112_1).
- 2 Flavodoxin reduced + GTP + 2 H+ → DGTP + 2 Flavodoxin semi oxidized + H2O in the cytosol. Ribonucleoside-triphosphate reductase (GTP) (flavodoxin), encoded by (CAS08124_1 and CAS12112_1) or (CAS10696_1 and CAS12112_1) or (CAS08124_1 and CAS11776_1 and CAS12111_1 and CAS12112_1) or (CAS10696_1 and CAS11776_1 and CAS12111_1 and CAS12112_1).